One subsystem of AGORA2 Lactococcus garvieae LG9, a genome-scale metabolic model of Lactococcus garvieae LG9, version 2.01: 22 reactions and 19 genes.
Reactions are grouped by the subsystem they have in other AGORA2 strains.

reaction | equation | compartment | EC | gene rule | PMID
Carbamoyl-Phosphate Synthase (Glutamine-Hydrolysing) | 2 ATP + L-glutamine + H2O + Bicarbonate => 2 ADP + Carbamoyl phosphate + L-glutamate + 2 H+ + phosphate | cytoplasm | 6.3.5.5 | 1091039.4.1422_1.peg or 1091039.4.1646_4.peg | -
aspartate carbamoyltransferase | L-aspartate + Carbamoyl phosphate => N-Carbamoyl-L-aspartate + H+ + phosphate | cytoplasm | 2.1.3.2 | 1091039.4.1645_5.peg | -
Dihydroorotase | (S)-dihydroorotate + H2O <=> N-Carbamoyl-L-aspartate + H+ | cytoplasm | 3.5.2.3 | 1091039.4.1607_6.peg | -
CTP Synthase (Glutamine) | ATP + L-glutamine + H2O + UTP => ADP + CTP + L-glutamate + 2 H+ + phosphate | cytoplasm | 6.3.4.2 | 1091039.4.1291_19.peg | -
Fumarate dependent DHORD | (S)-dihydroorotate + Fumarate => Orotate + Succinate | cytoplasm | 1.3.98.1 | 1091039.4.1853_9.peg | -
Orotidine-5-phosphate pyrophosphate phosphoribosyltransferase | Orotate + 5-Phospho-alpha-D-ribose 1-diphosphate => Orotidine 5-phosphate + Diphosphate | cytoplasm | 2.4.2.10 | 1091039.4.1606_13.peg | -
Orotidine-5-Phosphate Decarboxylase | H+ + Orotidine 5-phosphate => CO2 + UMP | cytoplasm | 4.1.1.23 | 1091039.4.1417_14.peg | -
Uridine Kinase (ATP:Uridine) | ATP + Uridine => ADP + H+ + UMP | cytoplasm | 2.7.1.213, 2.7.1.48 | KS5_RS0105970 or udk [WP_003135541.1] | -
cytidine kinase (dCTP:Cytidine) | Cytidine + dCTP => CMP + dCDP + H+ | cytoplasm | 2.7.1.48 | KS5_RS0105970 | -
cytidine kinase (dUTP:Cytidine) | Cytidine + dUTP => CMP + dUDP + H+ | cytoplasm | 2.7.1.48 | KS5_RS0105970 | -
cytidine kinase (dATP:Cytidine) | Cytidine + dATP => CMP + dADP + H+ | cytoplasm | 2.7.1.48 | KS5_RS0105970 | -
cytidine kinase (dGTP:Cytidine) | Cytidine + dGTP => CMP + dGDP + H+ | cytoplasm | 2.7.1.48 | KS5_RS0105970 | -
cytidine kinase (dTTP:Cytidine) | Cytidine + dTTP => CMP + dTDP + H+ | cytoplasm | 2.7.1.48 | KS5_RS0105970 | -
uridine kinase (GTP:Uridine) | GTP + Uridine => GDP + H+ + UMP | cytoplasm | 2.7.1.48 | KS5_RS0105970 or udk [WP_003135541.1] | -
uridine kinase (ITP:Uridine) | ITP(3-) + Uridine => H+ + IDP(3-) + UMP | cytoplasm | 2.7.1.48 | KS5_RS0105970 or udk [WP_003135541.1] | -
uridine kinase (UTP:Uridine) | Uridine + UTP => H+ + UDP + UMP | cytoplasm | 2.7.1.48 | KS5_RS0105970 | -
uridine kinase (dCTP:Uridine) | dCTP + Uridine => dCDP + H+ + UMP | cytoplasm | 2.7.1.48 | KS5_RS0105970 | -
uridine kinase (dUTP:Uridine) | dUTP + Uridine => dUDP + H+ + UMP | cytoplasm | 2.7.1.48 | KS5_RS0105970 | -
uridine kinase (dATP:Uridine) | dATP + Uridine => dADP + H+ + UMP | cytoplasm | 2.7.1.48 | KS5_RS0105970 | -
uridine kinase (dGTP:Uridine) | dGTP + Uridine => dGDP + H+ + UMP | cytoplasm | 2.7.1.48 | KS5_RS0105970 | -
uridine kinase (dTTP:Uridine) | dTTP + Uridine => dTDP + H+ + UMP | cytoplasm | 2.7.1.48 | KS5_RS0105970 | -
yUMP synthetase | alpha-D-Ribose 5-phosphate + uracil <=> H2O + Pseudouridine 5-phosphate | cytoplasm | 4.2.1.70 | (KS5_RS0106930 and KS5_RS0107310) or (unknown gene and (WP_004257079.1 or KS5_RS0104315) and KS5_RS0105105 and KS5_RS0107615 and unknown gene and (KS5_RS0108705 or WP_004257596.1 or KS5_RS0101695)) | -

Genes: 1091039.4.1645_5.peg, 1091039.4.1422_1.peg, 1091039.4.1646_4.peg, 1091039.4.1291_19.peg, 1091039.4.1853_9.peg, 1091039.4.1607_6.peg, 1091039.4.1417_14.peg, 1091039.4.1606_13.peg, KS5_RS0105970, udk, KS5_RS0106930, KS5_RS0107310, WP_004257079.1, KS5_RS0104315, KS5_RS0105105, KS5_RS0107615, KS5_RS0108705, WP_004257596.1, KS5_RS0101695

Subsystem: Pyrimidine synthesis